Path2Models BMID000000140781: Chlorocyclohexane and chlorobenzene degradation
Organism: Desulfobacterium autotrophicum (strain ATCC 43914 / DSM 3382 / HRM2)
13 reactions and 7 genes.
The model assigns no subsystems; reactions are grouped by the KEGG pathway of their KEGG reaction, so a group may be only a fragment of its pathway. Arrows are two-way because the pipeline did not curate directions.

1. 4-carboxymethylenebut-2-en-4-olide lactonohydrolase (MNXR60298_i), EC 3.1.1.45
   H2O + trans-dienelactone <=> H(+) + maleylacetate  (intracellular)
   Genes: HRM2_45330 or MetaCyc_GHLR_4530_MONOMER

2. 4-Carboxymethylenebut-2-en-4-olide lactonohydrolase (MNXR10798_i), EC 3.1.1.45
   H2O + 4-carboxylatomethylenebut-2-en-4-olide <=> H(+) + maleylacetate  (intracellular)
   Genes: HRM2_45330 or MetaCyc_GHLR_4530_MONOMER

3. 4-carboxymethylenebut-2-en-4-olide lactonohydrolase (MNXR60296_i), EC 3.1.1.45
   H2O + 2,5-dichloro-trans-dienelactone <=> H(+) + 2,5-dichloro-4-oxohex-2-enedioate(2-)  (intracellular)
   Genes: HRM2_45330

4. beta-hexachlorocyclohexane halidohydrolase (MNXR12293_i), EC 3.8.1.5
   H2O + beta-hexachlorocyclohexane <=> H(+) + Cl(-) + beta-2,3,4,5,6-Pentachlorocyclohexanol  (intracellular)
   Genes: HRM2_23490

5. beta-2,3,4,5,6-Pentachlorocyclohexanol halidohydrolase (MNXR12865_i), EC 3.8.1.5
   H2O + beta-2,3,4,5,6-Pentachlorocyclohexanol <=> H(+) + Cl(-) + beta-2,3,5,6-Tetrachloro-1,4-cyclohexanediol  (intracellular)
   Genes: HRM2_23490

6. 1,3,4,6-tetrachloro-1,4-cyclohexadiene chlorohydrolase (MNXR12857_i), EC 3.8.1.5
   H2O + (3R,6R)-1,3,4,6-tetrachlorocyclohexa-1,4-diene <=> H(+) + 2,4,5-trichlorocyclohexa-2,5-dien-1-ol + Cl(-)  (intracellular)
   Genes: HRM2_23490 or MetaCyc_GHLR_2348_MONOMER

7. R05370 (MNXR16047_i), EC 3.8.1.5
   H2O + 2,4,5-trichlorocyclohexa-2,5-dien-1-ol <=> H(+) + Cl(-) + 2,5-dichloro-2,5-cyclohexadiene-1,4-diol  (intracellular)
   Genes: HRM2_23490 or MetaCyc_GHLR_2348_MONOMER

8. Chloroacetic acid halidohydrolase (MNXR9912_i), EC 3.8.1.10, 3.8.1.2, 3.8.1.3, 3.8.1.9
   H(+) + glycolate + Cl(-) <=> chloroacetate + H2O  (intracellular)
   Genes: HRM2_34710 or MetaCyc_GHLR_4675_MONOMER or MetaCyc_GHLR_3469_MONOMER

9. R05484 (MNXR59860_i)
   2 H(+) + Cl(-) + 2,5-dichlorophenol <=> 2,4,5-trichlorocyclohexa-2,5-dien-1-ol  (intracellular)

10. R05483 (MNXR16138_i)
   H(+) + 1,2,4-trichlorobenzene + Cl(-) <=> (3R,6R)-1,3,4,6-tetrachlorocyclohexa-1,4-diene  (intracellular)

11. R05511 (MNXR16163_i), EC 3.1.1.45
   H2O + cis-2-chloro-4-carboxylatomethylenebut-2-en-1,4-olide <=> H(+) + 2-chloromaleylacetate  (intracellular)
   Genes: HRM2_45330

12. Protoanemonin lactonohydrolase (MNXR41907_i), EC 3.1.1.45
   H2O + protoanemonin <=> H(+) + cis-Acetylacrylate  (intracellular)
   Genes: HRM2_45330

13. 2,3,5-trichlorodienelactone lactonohydrolase (MNXR61046_i), EC 3.1.1.45
   H2O + 2,3,5-Trichlorodienelactone <=> H(+) + 2,3,5-trichloromaleylacetic acid  (intracellular)
   Genes: HRM2_45330